Nicotinate and nicotinamide metabolism in Staphylococcus aureus subsp. aureus N315
Subsystem of Staphylococcus aureus subsp. aureus N315_GCF_000009645.1.seed (wupeng1998/PEAR), a genome-scale metabolic model of Staphylococcus aureus subsp. aureus N315. It holds 15 reactions and 9 genes.
The model file names no subsystems; reactions are grouped by the subsystem or pathway that their identifiers have in BiGG, VMH, KEGG or MetaCyc, so a group may be only a fragment of its pathway.

1. Nicotinamide ribonucleotide phosphohydrolase, EC 3.1.3.5
   H2O + Nicotinamide ribonucleotide => Phosphate + N-Ribosylnicotinamide  (cytosol)
   Genes: WP_000645787.1

2. N-Ribosylnicotinamide:orthophosphate ribosyltransferase, EC 2.4.2.1
   Phosphate + N-Ribosylnicotinamide <=> H+ + Nicotinamide + Ribose 1-phosphate  (cytosol)
   Genes: WP_000160304.1 or WP_000843292.1

3. Nicotinamide amidohydrolase, EC 3.5.1.19, 3.5.1.4
   H2O + Nicotinamide => NH3 + Niacin  (cytosol)
   Genes: WP_000149686.1

4. nicotinic acid mononucleotide pyrophosphorylase, EC 2.4.2.11, 6.3.4.21
   H2O + ATP + PRPP + Niacin => ADP + Phosphate + PPi + H+ + Nicotinate ribonucleotide  (cytosol)
   Genes: WP_000284436.1

5. Nicotinate D-ribonucleotide phosphohydrolase, EC 3.1.3.5
   H2O + Nicotinate ribonucleotide => Phosphate + Nicotinate D-ribonucleoside  (cytosol)
   Genes: WP_000645787.1

6. Nicotinate D-ribonucleoside:orthophosphate ribosyltransferase, EC 2.4.2.1
   Phosphate + Nicotinate D-ribonucleoside <=> H+ + Niacin + Ribose 1-phosphate  (cytosol)
   Genes: WP_000160304.1 or WP_000843292.1

7. Nicotinate D-ribonucleotide:diphosphate phosphoribosyltransferase, EC 2.4.2.11
   PPi + Nicotinate ribonucleotide <=> PRPP + Niacin  (cytosol)
   Genes: WP_000284436.1

8. Nicotinate-nucleotide:pyrophosphate phosphoribosyltransferase (carboxylating), EC 2.4.2.19
   H+ + PRPP + Quinolinate => CO2 + PPi + Nicotinate ribonucleotide  (cytosol)

9. Nicotinamide-D-ribonucleotide amidohydrolase, EC 3.5.1.42
   H2O + Nicotinamide ribonucleotide <=> NH3 + Nicotinate ribonucleotide  (cytosol)
   Genes: WP_000020347.1

10. ATP:nicotinamide-nucleotide adenylyltransferase, EC 2.7.7.1, 2.7.7.18
   ATP + Nicotinate ribonucleotide <=> PPi + Deamido-NAD  (cytosol)
   Genes: WP_000725167.1

11. deamido-NAD+:ammonia ligase (AMP-forming), EC 6.3.1.5, 6.3.5.1
   ATP + NH3 + Deamido-NAD => NAD + PPi + AMP + 2 H+  (cytosol)
   Genes: WP_000040866.1

12. ATP:nicotinamide-nucleotide adenylyltransferase, EC 2.7.7.1, 2.7.7.18
   ATP + Nicotinamide ribonucleotide => NAD + PPi  (cytosol)
   Genes: WP_000725167.1

13. ATP:NAD+ 2'-phosphotransferase, EC 2.7.1.23
   ATP + NAD => NADP + ADP + H+  (cytosol)
   Genes: WP_001270834.1

14. L-aspartate:oxygen oxidoreductase, EC 1.4.3.16
   O2 + L-Aspartate => H2O2 + H+ + Iminoaspartate  (cytosol)

15. glycerone phosphate:iminosuccinate alkyltransferase (cyclizing), EC 2.5.1.72
   Iminoaspartate + Glycerone-phosphate => 2 H2O + Phosphate + Quinolinate  (cytosol)